A KEGG organism pathway
Organism: Pseudomonas sp. MPC6
Projected from a reference pathway through KEGG orthologs, so not all of it need apply to this organism.
Only part of this genome's gene assignments is listed here.

Reactions:
Enzyme N6-(dihydrolipoyl)lysine => Enzyme N6-(lipoyl)lysine. Enzyme N6-(dihydrolipoyl)lysine + NAD+ <=> Enzyme N6-(lipoyl)lysine + NADH + H+ (R07618, EC 1.8.1.4). Catalysed by dihydrolipoyl dehydrogenase: lpdA (ELQ88_18990), lpdA (ELQ88_25445).

This pathway is Lysine degradation - Pseudomonas sp. MPC6.
KEGG pathway psmp00310
Class: Metabolism > Amino acid metabolism
